One subsystem of AGORA2 Staphylococcus aureus M1092, a genome-scale metabolic model of Staphylococcus aureus M1092, version 2.01: 11 reactions and 10 genes.

1. acyl-carrier protein synthase, EC 2.7.8.7
   apoprotein + Coenzyme A → acyl carrier protein + proton + adenosine 3,5-bismonophosphate(4-)  (cytosol)
   Genes: U5M_RS04205

2. 3-methyl-2-oxobutanoate hydroxymethyltransferase, EC 2.1.2.11
   3-methyl-2-oxobutanoate + Water + 5,10-Methylenetetrahydrofolate → 2-Dehydropantoate + 5,6,7,8-Tetrahydrofolate  (cytosol)
   Genes: 1158466.3.530.peg

3. 2-dehydropantoate 2-reductase, EC 1.1.1.169
   2-Dehydropantoate + proton + Nicotinamide adenine dinucleotide phosphate - reduced → Nicotinamide adenine dinucleotide phosphate + (R)-Pantoate  (cytosol)
   Genes: 1158466.3.376.peg or 1158466.3.531.peg

4. pantothenate synthase, EC 6.3.2.1
   beta-alanine + ATP + (R)-Pantoate → AMP + proton + (R)-Pantothenate + Diphosphate  (cytosol)
   Genes: 1158466.3.529.peg

5. Pantothenate Kinase, EC 2.7.1.33
   ATP + (R)-Pantothenate → D-4-Phosphopantothenate + ADP + proton  (cytosol)
   Genes: 1158466.3.69_8.peg

6. Phosphopantothenate-Cysteine Ligase, EC 6.3.2.-, 6.3.2.5
   D-4-Phosphopantothenate + ATP + L-cysteine → N-((R)-4-Phosphopantothenoyl)-L-cysteine + AMP + proton + Diphosphate  (cytosol)
   Genes: U5M_RS13210

7. Phosphopantothenoylcysteine Decarboxylase, EC 4.1.1.36
   N-((R)-4-Phosphopantothenoyl)-L-cysteine + proton → Carbon dioxide + Pantetheine 4-phosphate  (cytosol)
   Genes: 1158466.3.1813.peg

8. Phosphopantetheine Adenylyltransferase (Ec 2.7.7.3)
   ATP + proton + Pantetheine 4-phosphate → Dephospho-CoA + Diphosphate  (cytosol)
   Genes: 1158466.3.1672_15.peg

9. Dephospho Coenzyme A Kinase, EC 2.7.1.24
   ATP + Dephospho-CoA → ADP + Coenzyme A + proton  (cytosol)
   Genes: 1158466.3.2289_12.peg

10. ATP:Pantothenate 4-Phosphotransferase, EC 2.7.1.33
   ATP + pantetheine ⇌ ADP + proton + Pantetheine 4-phosphate  (cytosol)
   Genes: 1158466.3.69_8.peg

11. (R)-4-Phosphopantothenate:L-Cysteine Ligase Ec:6.3.2.5
   D-4-Phosphopantothenate + CTP + L-cysteine → N-((R)-4-Phosphopantothenoyl)-L-cysteine + CMP + proton + Diphosphate  (cytosol)
   Genes: 1158466.3.1813.peg

Genes: U5M_RS04205, 1158466.3.2289_12.peg, 1158466.3.376.peg, 1158466.3.531.peg, 1158466.3.530.peg, 1158466.3.529.peg, 1158466.3.69_8.peg, 1158466.3.1813.peg, U5M_RS13210, 1158466.3.1672_15.peg

Subsystem: CoA synthesis